One subsystem of Achromobacter xylosoxidans GCA_001957065.1 (cristalzucsd/Achromobacter_xylosoxidans), a genome-scale metabolic model of Achromobacter xylosoxidans: 159 reactions and 31 genes.
The model file names no subsystems; reactions are grouped by the subsystem or pathway that their identifiers have in BiGG, VMH, KEGG or MetaCyc, so a group may be only a fragment of its pathway.

1. Glycerophosphodiester phosphodiesterase (Glycerophosphocholine), EC 3.1.4.46, 3.1.4.2
   Sn-Glycero-3-phosphocholine + H2O → H+ + Glycerol 3-phosphate + Choline  (cytoplasm)
   Genes: G_OMG84551__46__1

2. Phosphatidylglycerol synthase (n-C18:0), EC 2.7.8.5
   Glycerol 3-phosphate + CDP-1,2-dioctadecanoylglycerol → H+ + CMP + Phosphatidylglycerophosphate (dioctadecanoyl, n-C18:0)  (cytoplasm)
   Genes: G_OMG90083__46__1

3. Phosphatidylglycerol phosphate phosphatase (n-C18:0), EC 3.1.3.27
   H2O + Phosphatidylglycerophosphate (dioctadecanoyl, n-C18:0) → Phosphate + Phosphatidylglycerol (dioctadecanoyl, n-C18:0)  (cytoplasm)
   Genes: G_OMG77989__46__1

4. Glycerol-3-phosphate acyltransferase (C14:1), EC 2.3.1.15
   Glycerol 3-phosphate + Cis-tetradec-7-enoyl-[acyl-carrier protein] (n-C14:1) → 1-tetradec-7-enoyl-sn-glycerol 3-phosphate + Acyl carrier protein  (cytoplasm)
   Genes: G_OMG77899__46__1

5. 1-tetradec-7-enoyl-sn-glycerol 3-phosphate O-acyltransferase (n-C14:1), EC 2.3.1.51
   Cis-tetradec-7-enoyl-[acyl-carrier protein] (n-C14:1) + 1-tetradec-7-enoyl-sn-glycerol 3-phosphate → 1,2-ditetradec-7-enoyl-sn-glycerol 3-phosphate + Acyl carrier protein  (cytoplasm)
   Genes: G_OMG79501__46__1 or G_OMG80786__46__1

6. CDP-diacylglycerol synthetase (n-C14:1), EC 2.7.7.41
   H+ + 1,2-ditetradec-7-enoyl-sn-glycerol 3-phosphate + CTP → CDP-1,2-ditetradec-7-enoylglycerol + Diphosphate  (cytoplasm)
   Genes: G_OMG91413__46__1

7. Phosphatidylglycerol synthase (n-C14:1)
   Glycerol 3-phosphate + CDP-1,2-ditetradec-7-enoylglycerol → Phosphatidylglycerophosphate (ditetradec-7-enoyl, n-C14:1) + H+ + CMP  (cytoplasm)
   Genes: G_OMG93065__46__1

8. Phosphatidylglycerol phosphate phosphatase (n-C14:1)
   Phosphatidylglycerophosphate (ditetradec-7-enoyl, n-C14:1) + H2O → Phosphate + Phosphatidylglycerol (ditetradec-7-enoyl, n-C14:1)  (cytoplasm)
   Genes: G_OMG77989__46__1

9. Phosphatidylserine syntase (n-C14:1)
   L-Serine + CDP-1,2-ditetradec-7-enoylglycerol → H+ + CMP + Phosphatidylserine (ditetradec-7-enoyl, n-C14:1)  (cytoplasm)
   Genes: G_OMG79302__46__1

10. Phosphatidylserine decarboxylase (n-C14:1)
   H+ + Phosphatidylserine (ditetradec-7-enoyl, n-C14:1) → Phosphatidylethanolamine (ditetradec-7-enoyl, n-C14:1) + CO2  (cytoplasm)
   Genes: G_OMG86619__46__1

11. Glycerol-3-phosphate acyltransferase (C18:1), EC 2.3.1.15
   Glycerol 3-phosphate + Cis-octadec-11-enoyl-[acyl-carrier protein] (n-C18:1) → 1-octadec-11-enoyl-sn-glycerol 3-phosphate + Acyl carrier protein  (cytoplasm)
   Genes: G_OMG77899__46__1

12. 1-octadec-7-enoyl-sn-glycerol 3-phosphate O-acyltransferase (n-C18:1), EC 2.3.1.51
   1-octadec-11-enoyl-sn-glycerol 3-phosphate + Cis-octadec-11-enoyl-[acyl-carrier protein] (n-C18:1) → 1,2-dioctadec-11-enoyl-sn-glycerol 3-phosphate + Acyl carrier protein  (cytoplasm)
   Genes: G_OMG79501__46__1 or G_OMG80786__46__1

13. CDP-diacylglycerol synthetase (n-C18:1), EC 2.7.7.41
   H+ + 1,2-dioctadec-11-enoyl-sn-glycerol 3-phosphate + CTP → Diphosphate + CDP-1,2-dioctadec-11-enoylglycerol  (cytoplasm)
   Genes: G_OMG91413__46__1

14. Phosphatidylglycerol synthase (n-C18:1), EC 2.7.8.5
   Glycerol 3-phosphate + CDP-1,2-dioctadec-11-enoylglycerol → H+ + CMP + Phosphatidylglycerophosphate (dioctadec-11-enoyl, n-C18:1)  (cytoplasm)
   Genes: G_OMG90083__46__1

15. Phosphatidylglycerol phosphate phosphatase (n-C18:1), EC 3.1.3.27
   H2O + Phosphatidylglycerophosphate (dioctadec-11-enoyl, n-C18:1) → Phosphate + Phosphatidylglycerol (dioctadec-11-enoyl, n-C18:1)  (cytoplasm)
   Genes: G_OMG77989__46__1

16. Cyclopropane fatty acid synthase (Phosphatidylglycerol, n-C18:0), EC 2.1.1.79
   2 S-Adenosyl-L-methionine + Phosphatidylglycerol (dioctadec-11-enoyl, n-C18:1) → 2 H+ + 2 S-Adenosyl-L-homocysteine + Cyclopropane phosphatidylglycerol (dioctadec-11,12-cyclo-anoyl, n-C18:0 cyclo)  (cytoplasm)
   Genes: G_OMG84299__46__1 or G_OMG90102__46__1

17. Phosphatidylserine syntase (n-C18:1), EC 2.7.8.8
   L-Serine + CDP-1,2-dioctadec-11-enoylglycerol → H+ + Phosphatidylserine (dioctadec-11-enoyl, n-C18:1) + CMP  (cytoplasm)
   Genes: G_OMG79302__46__1

18. Phosphatidylserine decarboxylase (n-C18:1), EC 4.1.1.65
   H+ + Phosphatidylserine (dioctadec-11-enoyl, n-C18:1) → Phosphatidylethanolamine (dioctadec-11-enoyl, n-C18:1) + CO2  (cytoplasm)
   Genes: G_OMG86619__46__1

19. Cyclopropane fatty acid synthase (Phosphatidylethanolamine, n-C18:0), EC 2.1.1.79
   2 S-Adenosyl-L-methionine + Phosphatidylethanolamine (dioctadec-11-enoyl, n-C18:1) → 2 H+ + 2 S-Adenosyl-L-homocysteine + Cyclopropane phosphatidylethanolamine (dioctadec-11,12-cyclo-anoyl, n-C18:0 cyclo)  (cytoplasm)
   Genes: G_OMG84299__46__1 or G_OMG90102__46__1

20. Glycerol-3-phosphate acyltransferase (C14:0), EC 2.3.1.15
   Glycerol 3-phosphate + Myristoyl-ACP (n-C14:0ACP) → 1-tetradecanoyl-sn-glycerol 3-phosphate + Acyl carrier protein  (cytoplasm)
   Genes: G_OMG77895__46__1

21. 1-tetradecanoyl-sn-glycerol 3-phosphate O-acyltransferase (n-C14:0), EC 2.3.1.51
   1-tetradecanoyl-sn-glycerol 3-phosphate + Myristoyl-ACP (n-C14:0ACP) → 1,2-ditetradecanoyl-sn-glycerol 3-phosphate + Acyl carrier protein  (cytoplasm)
   Genes: G_OMG79501__46__1 or G_OMG80786__46__1

22. CDP-diacylglycerol synthetase (n-C14:0), EC 2.7.7.41
   H+ + CTP + 1,2-ditetradecanoyl-sn-glycerol 3-phosphate → CDP-1,2-ditetradecanoylglycerol + Diphosphate  (cytoplasm)
   Genes: G_OMG91413__46__1

23. Phosphatidylglycerol synthase (n-C14:0)
   Glycerol 3-phosphate + CDP-1,2-ditetradecanoylglycerol → H+ + Phosphatidylglycerophosphate (ditetradecanoyl, n-C14:0) + CMP  (cytoplasm)
   Genes: G_OMG90083__46__1

24. Phosphatidylglycerol phosphate phosphatase (n-C14:0)
   Phosphatidylglycerophosphate (ditetradecanoyl, n-C14:0) + H2O → Phosphate + Phosphatidylglycerol (ditetradecanoyl, n-C14:0)  (cytoplasm)
   Genes: G_OMG77989__46__1

25. Glycerol-3-phosphate acyltransferase (C16:0), EC 2.3.1.15
   Glycerol 3-phosphate + Palmitoyl-ACP (n-C16:0ACP) → 1-hexadecanoyl-sn-glycerol 3-phosphate + Acyl carrier protein  (cytoplasm)
   Genes: G_OMG77899__46__1

26. 1-hexadecanoyl-sn-glycerol 3-phosphate O-acyltransferase (n-C16:0), EC 2.3.1.51
   1-hexadecanoyl-sn-glycerol 3-phosphate + Palmitoyl-ACP (n-C16:0ACP) → 1,2-dihexadecanoyl-sn-glycerol 3-phosphate + Acyl carrier protein  (cytoplasm)
   Genes: G_OMG79501__46__1 or G_OMG80786__46__1

27. CDP-diacylglycerol synthetase (n-C16:0), EC 2.7.7.41
   1,2-dihexadecanoyl-sn-glycerol 3-phosphate + H+ + CTP → Diphosphate + CDP-1,2-dihexadecanoylglycerol  (cytoplasm)
   Genes: G_OMG91413__46__1

28. Phosphatidylglycerol synthase (n-C16:0), EC 2.7.8.5
   Glycerol 3-phosphate + CDP-1,2-dihexadecanoylglycerol → H+ + Phosphatidylglycerophosphate (dihexadecanoyl, n-C16:0) + CMP  (cytoplasm)
   Genes: G_OMG90083__46__1

29. Phosphatidylglycerol phosphate phosphatase (n-C16:0), EC 3.1.3.27
   Phosphatidylglycerophosphate (dihexadecanoyl, n-C16:0) + H2O → Phosphate + Phosphatidylglycerol (dihexadecanoyl, n-C16:0)  (cytoplasm)
   Genes: G_OMG77989__46__1

30. Phosphatidylserine syntase (n-C16:0), EC 2.7.8.8
   L-Serine + CDP-1,2-dihexadecanoylglycerol → H+ + Phosphatidylserine (dihexadecanoyl, n-C16:0) + CMP  (cytoplasm)
   Genes: G_OMG79302__46__1

31. Phosphatidylserine decarboxylase (n-C16:0), EC 4.1.1.65
   H+ + Phosphatidylserine (dihexadecanoyl, n-C16:0) → Phosphatidylethanolamine (dihexadecanoyl, n-C16:0) + CO2  (cytoplasm)
   Genes: G_OMG86619__46__1

32. Glycerol-3-phosphate acyltransferase (C16:1), EC 2.3.1.15
   Glycerol 3-phosphate + Cis-hexadec-9-enoyl-[acyl-carrier protein] (n-C16:1) → 1-hexadec-9-enoyl-sn-glycerol 3-phosphate + Acyl carrier protein  (cytoplasm)
   Genes: G_OMG77899__46__1

33. 1-hexadec-7-enoyl-sn-glycerol 3-phosphate O-acyltransferase (n-C16:1), EC 2.3.1.51
   Cis-hexadec-9-enoyl-[acyl-carrier protein] (n-C16:1) + 1-hexadec-9-enoyl-sn-glycerol 3-phosphate → 1,2-dihexadec-9-enoyl-sn-glycerol 3-phosphate + Acyl carrier protein  (cytoplasm)
   Genes: G_OMG79501__46__1 or G_OMG80786__46__1

34. CDP-diacylglycerol synthetase (n-C16:1), EC 2.7.7.41
   H+ + CTP + 1,2-dihexadec-9-enoyl-sn-glycerol 3-phosphate → CDP-1,2-dihexadec-9-enoylglycerol + Diphosphate  (cytoplasm)
   Genes: G_OMG91413__46__1

35. Phosphatidylserine syntase (n-C16:1), EC 2.7.8.8
   CDP-1,2-dihexadec-9-enoylglycerol + L-Serine → H+ + Phosphatidylserine (dihexadec-9-enoyl, n-C16:1) + CMP  (cytoplasm)
   Genes: G_OMG79302__46__1

36. Phosphatidylserine decarboxylase (n-C16:1), EC 4.1.1.65
   H+ + Phosphatidylserine (dihexadec-9-enoyl, n-C16:1) → Phosphatidylethanolamine (dihexadec-9enoyl, n-C16:1) + CO2  (cytoplasm)
   Genes: G_OMG86619__46__1

37. Cyclopropane fatty acid synthase (Phosphatidylethanolamine, n-C16:0), EC 2.1.1.79
   2 S-Adenosyl-L-methionine + Phosphatidylethanolamine (dihexadec-9enoyl, n-C16:1) → 2 H+ + Cyclopropane phosphatidylethanolamine (dihexadec-9,10-cyclo-anoyl, n-C16:0 cyclo) + 2 S-Adenosyl-L-homocysteine  (cytoplasm)
   Genes: G_OMG84299__46__1 or G_OMG90102__46__1

38. Phosphatidylglycerol synthase (n-C16:1), EC 2.7.8.5
   CDP-1,2-dihexadec-9-enoylglycerol + Glycerol 3-phosphate → H+ + Phosphatidylglycerophosphate (dihexadec-9-enoyl, n-C16:1) + CMP  (cytoplasm)
   Genes: G_OMG90083__46__1

39. Phosphatidylglycerol phosphate phosphatase (n-C16:1), EC 3.1.3.27
   Phosphatidylglycerophosphate (dihexadec-9-enoyl, n-C16:1) + H2O → Phosphatidylglycerol (dihexadec-9-enoyl, n-C16:1) + Phosphate  (cytoplasm)
   Genes: G_OMG77989__46__1

40. Cyclopropane fatty acid synthase (Phosphatidylglycerol, n-C16:0), EC 2.1.1.79
   Phosphatidylglycerol (dihexadec-9-enoyl, n-C16:1) + 2 S-Adenosyl-L-methionine → 2 H+ + 2 S-Adenosyl-L-homocysteine + Cyclopropane phosphatidylglycerol (dihexadec-9,10-cyclo-anoyl, n-C16:0 cyclo)  (cytoplasm)
   Genes: G_OMG84299__46__1 or G_OMG90102__46__1

41. Glycerol-3-phosphate acyltransferase (C12:0), EC 2.3.1.15
   Glycerol 3-phosphate + Dodecanoyl-ACP (n-C12:0ACP) → 1-dodecanoyl-sn-glycerol 3-phosphate + Acyl carrier protein  (cytoplasm)
   Genes: G_OMG77899__46__1

42. 1-tetradecanoyl-sn-glycerol 3-phosphate O-acyltransferase (n-C12:0), EC 2.3.1.51
   Dodecanoyl-ACP (n-C12:0ACP) + 1-dodecanoyl-sn-glycerol 3-phosphate → 1,2-didodecanoyl-sn-glycerol 3-phosphate + Acyl carrier protein  (cytoplasm)
   Genes: G_OMG79501__46__1 or G_OMG80786__46__1

43. CDP-diacylglycerol synthetase (n-C12:0), EC 2.7.7.41
   H+ + CTP + 1,2-didodecanoyl-sn-glycerol 3-phosphate → CDP-1,2-didodecanoylglycerol + Diphosphate  (cytoplasm)
   Genes: G_OMG91413__46__1

44. Phosphatidylglycerol synthase (n-C12:0), EC 2.7.8.5
   CDP-1,2-didodecanoylglycerol + Glycerol 3-phosphate → H+ + CMP + Phosphatidylglycerophosphate (didodecanoyl, n-C12:0)  (cytoplasm)
   Genes: G_OMG90083__46__1

45. Phosphatidylglycerol phosphate phosphatase (n-C14:0), EC 3.1.3.27
   H2O + Phosphatidylglycerophosphate (didodecanoyl, n-C12:0) → Phosphate + Phosphatidylglycerol (didodecanoyl, n-C12:0)  (cytoplasm)
   Genes: G_OMG77989__46__1

46. Phosphatidylserine syntase (n-C12:0), EC 2.7.8.8
   CDP-1,2-didodecanoylglycerol + L-Serine → H+ + Phosphatidylserine (didodecanoyl, n-C12:0) + CMP  (cytoplasm)
   Genes: G_OMG79302__46__1

47. Phosphatidylserine decarboxylase (n-C12:0), EC 4.1.1.65
   H+ + Phosphatidylserine (didodecanoyl, n-C12:0) → Phosphatidylethanolamine (didodecanoyl, n-C12:0) + CO2  (cytoplasm)
   Genes: G_OMG86619__46__1

48. Acyl-phosphate:glycerol-3-phosphate acyltransferase (C12:0)
   Glycerol 3-phosphate + Dodecanoly-phosphate (n-C12:0) → H+ + Phosphate + 1-dodecanoyl-sn-glycerol 3-phosphate  (cytoplasm)
   Genes: G_OMG91543__46__1

49. Acyl-phosphate:glycerol-3-phosphate acyltransferase (C18:0)
   Glycerol 3-phosphate + Octadecanoyl-phosphate (n-C18:0) → H+ + Phosphate + 1-octadecanoyl-sn-glycerol 3-phosphate  (cytoplasm)
   Genes: G_OMG91543__46__1

50. 1-octadecanoyl-sn-glycerol 3-phosphate O-acyltransferase (n-C18:0), EC 2.3.1.51
   Octadecanoyl-ACP (n-C18:0ACP) + 1-octadecanoyl-sn-glycerol 3-phosphate → 1,2-dioctadecanoyl-sn-glycerol 3-phosphate + Acyl carrier protein  (cytoplasm)
   Genes: G_OMG79501__46__1 or G_OMG80786__46__1

51. CDP-diacylglycerol synthetase (n-C18:0), EC 2.7.7.41
   H+ + CTP + 1,2-dioctadecanoyl-sn-glycerol 3-phosphate → CDP-1,2-dioctadecanoylglycerol + Diphosphate  (cytoplasm)
   Genes: G_OMG91413__46__1

52. Phosphatidylserine syntase (n-C18:0), EC 2.7.8.8
   L-Serine + CDP-1,2-dioctadecanoylglycerol → H+ + Phosphatidylserine (dioctadecanoyl, n-C18:0) + CMP  (cytoplasm)
   Genes: G_OMG79302__46__1

53. Phosphatidylserine decarboxylase (n-C18:0), EC 4.1.1.65
   H+ + Phosphatidylserine (dioctadecanoyl, n-C18:0) → Phosphatidylethanolamine (dioctadecanoyl, n-C18:0) + CO2  (cytoplasm)
   Genes: G_OMG86619__46__1

54. Acyl-phosphate:glycerol-3-phosphate acyltransferase (C16:1)
   Glycerol 3-phosphate + Hexadecanoyl-phosphate (n-C16:1) → H+ + Phosphate + 1-hexadec-9-enoyl-sn-glycerol 3-phosphate  (cytoplasm)
   Genes: G_OMG91543__46__1

55. Acyl-phosphate:glycerol-3-phosphate acyltransferase (C16:0)
   Glycerol 3-phosphate + Hexadecanoyl-phosphate (n-C16:0) → H+ + 1-hexadecanoyl-sn-glycerol 3-phosphate + Phosphate  (cytoplasm)
   Genes: G_OMG91543__46__1

56. Acyl-phosphate:glycerol-3-phosphate acyltransferase (C18:1)
   Glycerol 3-phosphate + Octadecanoyl-phosphate (n-C18:1) → 1-octadec-11-enoyl-sn-glycerol 3-phosphate + H+ + Phosphate  (cytoplasm)
   Genes: G_OMG91543__46__1

57. Acyl-phosphate:glycerol-3-phosphate acyltransferase (C14:1)
   Glycerol 3-phosphate + Tetradecanoyl-phosphate (n-C14:1) → H+ + Phosphate + 1-tetradec-7-enoyl-sn-glycerol 3-phosphate  (cytoplasm)
   Genes: G_OMG91543__46__1

58. Acyl-phosphate:glycerol-3-phosphate acyltransferase (C14:0)
   Glycerol 3-phosphate + Tetradecanoyl-phosphate (n-C14:0) → H+ + Phosphate + 1-tetradecanoyl-sn-glycerol 3-phosphate  (cytoplasm)
   Genes: G_OMG91543__46__1

59. Glycerol-3-phosphate acyltransferase (C18:0), EC 2.3.1.15
   Glycerol 3-phosphate + Octadecanoyl-ACP (n-C18:0ACP) → 1-octadecanoyl-sn-glycerol 3-phosphate + Acyl carrier protein  (cytoplasm)
   Genes: G_OMG91543__46__1

60. Glycerophosphodiester phosphodiesterase (Glycerophosphoinositol), EC 3.1.4.44
   H2O + Sn-Glycero-3-phospho-1-inositol → H+ + Glycerol 3-phosphate + Myo-Inositol  (cytoplasm)
   Genes: G_OMG84551__46__1

61. Glycerophosphodiester phosphodiesterase (Glycerophosphocholine), EC 3.1.4.46, 3.1.4.2
   H2O + Sn-Glycero-3-phosphocholine → H+ + Choline + Glycerol 3-phosphate  (periplasm)
   Genes: G_OMG84551__46__1

62. Glycerophosphodiester phosphodiesterase (Glycerophosphoserine), EC 3.1.4.46
   H2O + Glycerophosphoserine → H+ + L-Serine + Glycerol 3-phosphate  (periplasm)
   Genes: G_OMG84551__46__1

63. Glycerophosphodiester phosphodiesterase (Glycerophosphoglycerol), EC 3.1.4.46
   Glycerophosphoglycerol + H2O → H+ + Glycerol 3-phosphate + Glycerol  (cytoplasm)
   Genes: G_OMG84551__46__1

64. Lysophospholipase L2 (2-acylglycerophosphoethanolamine, n-C18:0), EC 3.1.1.5
   H2O + 2-Acyl-sn-glycero-3-phosphoethanolamine (n-C18:0) → H+ + Octadecanoate (n-C18:0) + Sn-Glycero-3-phosphoethanolamine  (cytoplasm)
   Genes: G_OMG93641__46__1

65. Glycerophosphodiester phosphodiesterase (Glycerophosphoethanolamine), EC 3.1.4.46, 3.1.4.2
   Sn-Glycero-3-phosphoethanolamine + H2O → H+ + Glycerol 3-phosphate + Ethanolamine  (cytoplasm)
   Genes: G_OMG84551__46__1

66. 2-acyl-glycerophospho-glycerol acyltransferase (n-C18:0)
   Octadecanoate (n-C18:0) + 2-Acyl-sn-glycero-3-phosphoglycerol (n-C18:0) + ATP → Diphosphate + Phosphatidylglycerol (dioctadecanoyl, n-C18:0) + AMP  (cytoplasm)
   Genes: G_OMG78331__46__1

67. 2-acyl-glycerophospho-ethanolamine acyltransferase (n-C18:0), EC 2.3.1.40
   Octadecanoate (n-C18:0) + ATP + 2-Acyl-sn-glycero-3-phosphoethanolamine (n-C18:0) → Diphosphate + Phosphatidylethanolamine (dioctadecanoyl, n-C18:0) + AMP  (cytoplasm)
   Genes: G_OMG80696__46__1 or G_OMG85483__46__1 or G_OMG90058__46__1 or G_OMG75651__46__1 or G_OMG92504__46__1 or G_OMG78331__46__1

68. Phosphatidylglycerol phosphate phosphatase (periplasm, n-C14:0)
   H2O + Phosphatidylglycerophosphate (ditetradecanoyl, n-C14:0) → Phosphatidylglycerol (ditetradecanoyl, n-C14:0) + Phosphate  (periplasm)
   Genes: G_OMG77989__46__1

69. Cardiolipin synthase (periplasmic, n-C14:0)
   2 Phosphatidylglycerol (ditetradecanoyl, n-C14:0) ⇌ Cardiolipin (tetratetradecanoyl, n-C14:0) + Glycerol  (periplasm)
   Genes: G_OMG86354__46__1 or G_OMG93063__46__1 or G_OMG76161__46__1

70. Cardiolipin synthase (periplasmic, n-C18:1)
   2 Phosphatidylglycerol (dioctadec-11-enoyl, n-C18:1) ⇌ Glycerol + Cardiolipin (tetraoctadec-11-enoyl, n-C18:1)  (periplasm)
   Genes: G_OMG86354__46__1 or G_OMG76161__46__1

71. Cardiolipin synthase (periplasmic, n-C14:1)
   2 Phosphatidylglycerol (ditetradec-7-enoyl, n-C14:1) ⇌ Cardiolipin (tetratetradec-7-enoyl, n-C14:1) + Glycerol  (periplasm)
   Genes: G_OMG86354__46__1 or G_OMG93063__46__1 or G_OMG76161__46__1

72. Cardiolipin synthase (periplasmic, n-C16:1)
   2 Phosphatidylglycerol (dihexadec-9-enoyl, n-C16:1) ⇌ Glycerol + Cardiolipin (tetrahexadec-9-enoyl, n-C16:1)  (periplasm)

73. Cardiolipin hydrolase (periplasm, n-C16:1)
   H2O + Cardiolipin (tetrahexadec-9-enoyl, n-C16:1) → H+ + 1,2-dihexadec-9-enoyl-sn-glycerol 3-phosphate + Phosphatidylglycerol (dihexadec-9-enoyl, n-C16:1)  (periplasm)

74. Cardiolipin synthase (periplasmic, n-C18:0)
   2 Phosphatidylglycerol (dioctadecanoyl, n-C18:0) ⇌ Glycerol + Cardiolipin (tetraoctadecanoyl, n-C18:0)  (periplasm)
   Genes: G_OMG86354__46__1

75. Cardiolipin synthase (periplasmic, n-C12:0)
   2 Phosphatidylglycerol (didodecanoyl, n-C12:0) ⇌ Cardiolipin (tetradodecanoyl, n-C12:0) + Glycerol  (periplasm)
   Genes: G_OMG86354__46__1

76. Cardiolipin synthase (periplasmic, n-C16:0)
   2 Phosphatidylglycerol (dihexadecanoyl, n-C16:0) ⇌ Glycerol + Cardiolipin (tetrahexadecanoyl, n-C16:0)  (periplasm)
   Genes: G_OMG86354__46__1

77. Phosphatidylglycerol phosphate phosphatase (periplasm, n-C14:1)
   H2O + Phosphatidylglycerophosphate (ditetradec-7-enoyl, n-C14:1) → Phosphatidylglycerol (ditetradec-7-enoyl, n-C14:1) + Phosphate  (periplasm)
   Genes: G_OMG77989__46__1

78. Phospholipase A2 (phosphatidylglycerol, n-C14:1) (periplasm)
   H2O + Phosphatidylglycerol (ditetradec-7-enoyl, n-C14:1) → H+ + Tetradecenoate (n-C14:1) + 1-Acyl-sn-glycero-3-phosphoglycerol (n-C14:1)  (periplasm)
   Genes: G_OMG76202__46__1

79. Lysophospholipase L1 (2-acylglycerophosphoglycerol, n-C14:1) (periplasm)
   H2O + 1-Acyl-sn-glycero-3-phosphoglycerol (n-C14:1) → H+ + Tetradecenoate (n-C14:1) + Glycerophosphoglycerol  (periplasm)
   Genes: G_OMG84548__46__1

80. Glycerophosphodiester phosphodiesterase (Glycerophosphoglycerol), EC 3.1.4.46
   H2O + Glycerophosphoglycerol → H+ + Glycerol + Glycerol 3-phosphate  (periplasm)
   Genes: G_OMG84551__46__1

81. Phosphatidylglycerol phosphate phosphatase (periplasm, n-C16:0), EC 3.1.3.27
   H2O + Phosphatidylglycerophosphate (dihexadecanoyl, n-C16:0) → Phosphatidylglycerol (dihexadecanoyl, n-C16:0) + Phosphate  (periplasm)
   Genes: G_OMG77989__46__1

82. Phosphatidylglycerol phosphate phosphatase (periplasm, n-C18:0), EC 3.1.3.27
   H2O + Phosphatidylglycerophosphate (dioctadecanoyl, n-C18:0) → Phosphatidylglycerol (dioctadecanoyl, n-C18:0) + Phosphate  (periplasm)
   Genes: G_OMG77989__46__1

83. Lysophospholipase L2 (2-acylglycerophosphotidate, n-C14:1), EC 3.1.1.5
   2-tetradec-7-enoyl-sn-glycerol 3-phosphate + H2O → 2 H+ + Glycerol 3-phosphate + Tetradecenoate (n-C14:1)  (cytoplasm)
   Genes: G_OMG93641__46__1

84. 2-acyl-glycerophospho-ethanolamine acyltransferase (n-C14:1)
   ATP + Tetradecenoate (n-C14:1) + 2-Acyl-sn-glycero-3-phosphoethanolamine (n-C14:1) → Phosphatidylethanolamine (ditetradec-7-enoyl, n-C14:1) + Diphosphate + AMP  (cytoplasm)
   Genes: G_OMG78331__46__1

85. 2-acyl-glycerophospho-glycerol acyltransferase (n-C14:1)
   ATP + 2-Acyl-sn-glycero-3-phosphoglycerol (n-C14:1) + Tetradecenoate (n-C14:1) → Diphosphate + Phosphatidylglycerol (ditetradec-7-enoyl, n-C14:1) + AMP  (cytoplasm)
   Genes: G_OMG80696__46__1 or G_OMG85483__46__1 or G_OMG90058__46__1 or G_OMG75651__46__1 or G_OMG92504__46__1 or G_OMG78331__46__1

86. Glycerophosphodiester phosphodiesterase (Glycerophosphoserine), EC 3.1.4.46
   Glycerophosphoserine + H2O → H+ + Glycerol 3-phosphate + L-Serine  (cytoplasm)
   Genes: G_OMG84551__46__1

87. Phosphatidylserine decarboxylase (n-C14:0)
   H+ + Phosphatidylserine (ditetradecanoyl, n-C14:0) → Phosphatidylethanolamine (ditetradecanoyl, n-C14:0) + CO2  (cytoplasm)
   Genes: G_OMG86619__46__1

88. Lysophospholipase L1 (2-acylglycerophosphotidate, n-C14:1) (periplasm), EC 3.1.1.5
   H2O + 1-tetradec-7-enoyl-sn-glycerol 3-phosphate → H+ + Tetradecenoate (n-C14:1) + Glycerol 3-phosphate  (periplasm)
   Genes: G_OMG93641__46__1

89. Lysophospholipase L1 (2-acylglycerophosphotidate, n-C18:0) (periplasm), EC 3.1.1.5
   1-octadecanoyl-sn-glycerol 3-phosphate + H2O → H+ + Octadecanoate (n-C18:0) + Glycerol 3-phosphate  (periplasm)
   Genes: G_OMG93641__46__1

90. Phosphatidylglycerol phosphate phosphatase (periplasm, n-C14:0), EC 3.1.3.27
   H2O + Phosphatidylglycerophosphate (didodecanoyl, n-C12:0) → Phosphatidylglycerol (didodecanoyl, n-C12:0) + Phosphate  (periplasm)
   Genes: G_OMG77989__46__1

91. Phosphatidylglycerol phosphate phosphatase (periplasm, n-C18:1), EC 3.1.3.27
   H2O + Phosphatidylglycerophosphate (dioctadec-11-enoyl, n-C18:1) → Phosphatidylglycerol (dioctadec-11-enoyl, n-C18:1) + Phosphate  (periplasm)
   Genes: G_OMG77989__46__1

92. Lysophospholipase L2 (2-acylglycerophosphoethanolamine, n-C16:0), EC 3.1.1.5
   2-Acyl-sn-glycero-3-phosphoethanolamine (n-C16:0) + H2O → H+ + Sn-Glycero-3-phosphoethanolamine + Hexadecanoate (n-C16:0)  (cytoplasm)
   Genes: G_OMG93641__46__1

93. 2-acyl-glycerophospho-ethanolamine acyltransferase (n-C16:0), EC 2.3.1.40
   ATP + 2-Acyl-sn-glycero-3-phosphoethanolamine (n-C16:0) + Hexadecanoate (n-C16:0) → Diphosphate + Phosphatidylethanolamine (dihexadecanoyl, n-C16:0) + AMP  (cytoplasm)
   Genes: G_OMG80696__46__1 or G_OMG85483__46__1 or G_OMG90058__46__1 or G_OMG75651__46__1 or G_OMG92504__46__1 or G_OMG78331__46__1

94. 2-acyl-glycerophospho-glycerol acyltransferase (n-C16:0)
   ATP + 2-Acyl-sn-glycero-3-phosphoglycerol (n-C16:0) + Hexadecanoate (n-C16:0) → Diphosphate + Phosphatidylglycerol (dihexadecanoyl, n-C16:0) + AMP  (cytoplasm)
   Genes: G_OMG78331__46__1

95. Diacylglycerol kinase (n-C14:0)
   ATP + 1,2-Diacyl-sn-glycerol (ditetradecanoyl, n-C14:0) → H+ + ADP + 1,2-ditetradecanoyl-sn-glycerol 3-phosphate  (cytoplasm)
   Genes: G_OMG77985__46__1

96. Diacylglycerol kinase (n-C16:0), EC 2.7.1.107
   ATP + 1,2-Diacyl-sn-glycerol (dihexadecanoyl, n-C16:0) → 1,2-dihexadecanoyl-sn-glycerol 3-phosphate + H+ + ADP  (cytoplasm)
   Genes: G_OMG77985__46__1

97. Diacylglycerol kinase (n-C14:1)
   ATP + 1,2-Diacyl-sn-glycerol (ditetradec-7-enoyl, n-C14:1) → H+ + 1,2-ditetradec-7-enoyl-sn-glycerol 3-phosphate + ADP  (cytoplasm)
   Genes: G_OMG77985__46__1

98. Diacylglycerol kinase (n-C16:1)
   ATP + 1,2-Diacyl-sn-glycerol (dihexadec-9-enoyl, n-C16:1) → H+ + ADP + 1,2-dihexadec-9-enoyl-sn-glycerol 3-phosphate  (cytoplasm)
   Genes: G_OMG77985__46__1

99. Phosphatidylglycerol phosphate phosphatase (periplasm, n-C16:1), EC 3.1.3.27
   H2O + Phosphatidylglycerophosphate (dihexadec-9-enoyl, n-C16:1) → Phosphatidylglycerol (dihexadec-9-enoyl, n-C16:1) + Phosphate  (periplasm)
   Genes: G_OMG77989__46__1

100. Diacylglycerol kinase (n-C18:0)
   ATP + 1,2-Diacyl-sn-glycerol (dioctadecanoyl, n-C18:0) → H+ + ADP + 1,2-dioctadecanoyl-sn-glycerol 3-phosphate  (cytoplasm)
   Genes: G_OMG77985__46__1

101. Diacylglycerol kinase (n-C18:1)
   ATP + 1,2-Diacyl-sn-glycerol (dioctadec-11-enoyl, n-C18:1) → H+ + 1,2-dioctadec-11-enoyl-sn-glycerol 3-phosphate + ADP  (cytoplasm)
   Genes: G_OMG77985__46__1

102. Lysophospholipase L1 (2-acylglycerophosphotidate, n-C12:0) (periplasm), EC 3.1.1.5
   1-dodecanoyl-sn-glycerol 3-phosphate + H2O → H+ + Dodecanoate (n-C12:0) + Glycerol 3-phosphate  (periplasm)
   Genes: G_OMG93641__46__1

103. Lysophospholipase L1 (2-acylglycerophosphotidate, n-C14:0) (periplasm), EC 3.1.1.5
   H2O + 1-tetradecanoyl-sn-glycerol 3-phosphate → H+ + Tetradecanoate (n-C14:0) + Glycerol 3-phosphate  (periplasm)
   Genes: G_OMG93641__46__1

104. Lysophospholipase L2 (2-acylglycerophosphotidate, n-C12:0), EC 3.1.1.5
   2-dodecanoyl-sn-glycerol 3-phosphate + H2O → 2 H+ + Glycerol 3-phosphate + Dodecanoate (n-C12:0)  (cytoplasm)
   Genes: G_OMG93641__46__1

105. 2-acyl-glycerophospho-ethanolamine acyltransferase (n-C12:0)
   2-Acyl-sn-glycero-3-phosphoethanolamine (n-C12:0) + ATP + Dodecanoate (n-C12:0) → Phosphatidylethanolamine (didodecanoyl, n-C12:0) + Diphosphate + AMP  (cytoplasm)
   Genes: G_OMG80696__46__1 or G_OMG85483__46__1 or G_OMG90058__46__1 or G_OMG75651__46__1 or G_OMG92504__46__1 or G_OMG78331__46__1

106. 2-acyl-glycerophospho-glycerol acyltransferase (n-C12:0)
   2-Acyl-sn-glycero-3-phosphoglycerol (n-C12:0) + ATP + Dodecanoate (n-C12:0) → Phosphatidylglycerol (didodecanoyl, n-C12:0) + Diphosphate + AMP  (cytoplasm)
   Genes: G_OMG80696__46__1 or G_OMG85483__46__1 or G_OMG90058__46__1 or G_OMG75651__46__1 or G_OMG92504__46__1 or G_OMG78331__46__1

107. Lysophospholipase L1 (2-acylglycerophosphotidate, n-C16:1) (periplasm)
   H2O + 1-hexadec-9-enoyl-sn-glycerol 3-phosphate → H+ + Glycerol 3-phosphate + Hexadecenoate (n-C16:1)  (periplasm)
   Genes: G_OMG93641__46__1

108. Lysophospholipase L1 (2-acylglycerophosphotidate, n-C16:0) (periplasm), EC 3.1.1.5
   H2O + 1-hexadecanoyl-sn-glycerol 3-phosphate → Hexadecanoate (n-C16:0) + H+ + Glycerol 3-phosphate  (periplasm)
   Genes: G_OMG93641__46__1

109. Lysophospholipase L2 (2-acylglycerophosphotidate, n-C14:0), EC 3.1.1.5
   2-tetradecanoyl-sn-glycerol 3-phosphate + H2O → 2 H+ + Glycerol 3-phosphate + Tetradecanoate (n-C14:0)  (cytoplasm)
   Genes: G_OMG93641__46__1

110. 2-acyl-glycerophospho-ethanolamine acyltransferase (n-C14:0)
   2-Acyl-sn-glycero-3-phosphoethanolamine (n-C14:0) + ATP + Tetradecanoate (n-C14:0) → Diphosphate + Phosphatidylethanolamine (ditetradecanoyl, n-C14:0) + AMP  (cytoplasm)
   Genes: G_OMG80696__46__1 or G_OMG85483__46__1 or G_OMG90058__46__1 or G_OMG75651__46__1 or G_OMG92504__46__1 or G_OMG78331__46__1

111. 2-acyl-glycerophospho-glycerol acyltransferase (n-C14:0)
   ATP + Tetradecanoate (n-C14:0) + 2-Acyl-sn-glycero-3-phosphoglycerol (n-C14:0) → Diphosphate + AMP + Phosphatidylglycerol (ditetradecanoyl, n-C14:0)  (cytoplasm)
   Genes: G_OMG80696__46__1 or G_OMG85483__46__1 or G_OMG90058__46__1 or G_OMG75651__46__1 or G_OMG92504__46__1 or G_OMG78331__46__1

112. Lysophospholipase L2 (2-acylglycerophosphotidate, n-C16:0), EC 3.1.1.5
   2-hexadecanoyl-sn-glycerol 3-phosphate + H2O → 2 H+ + Glycerol 3-phosphate + Hexadecanoate (n-C16:0)  (cytoplasm)
   Genes: G_OMG93641__46__1

113. Lysophospholipase L2 (2-acylglycerophosphotidate, n-C16:1)
   H2O + 2-hexadec-9-enoyl-sn-glycerol 3-phosphate → 2 H+ + Hexadecenoate (n-C16:1) + Glycerol 3-phosphate  (cytoplasm)
   Genes: G_OMG93641__46__1

114. 2-acyl-glycerophospho-ethanolamine acyltransferase (n-C16:1)
   Hexadecenoate (n-C16:1) + ATP + 2-Acyl-sn-glycero-3-phosphoethanolamine (n-C16:1) → Diphosphate + Phosphatidylethanolamine (dihexadec-9enoyl, n-C16:1) + AMP  (cytoplasm)
   Genes: G_OMG78331__46__1

115. 2-acyl-glycerophospho-glycerol acyltransferase (n-C16:1)
   Hexadecenoate (n-C16:1) + ATP + 2-Acyl-sn-glycero-3-phosphoglycerol (n-C16:1) → Phosphatidylglycerol (dihexadec-9-enoyl, n-C16:1) + Diphosphate + AMP  (cytoplasm)
   Genes: G_OMG80696__46__1 or G_OMG85483__46__1 or G_OMG90058__46__1 or G_OMG75651__46__1 or G_OMG92504__46__1 or G_OMG78331__46__1

116. Lysophospholipase L2 (2-acylglycerophosphotidate, n-C18:0), EC 3.1.1.5
   2-octadecanoyl-sn-glycerol 3-phosphate + H2O → 2 H+ + Glycerol 3-phosphate + Octadecanoate (n-C18:0)  (cytoplasm)
   Genes: G_OMG93641__46__1

117. Acyl-(acyl carrier protein):phosphate acyltransferase (C14:0)
   H+ + Phosphate + Myristoyl-ACP (n-C14:0ACP) → Tetradecanoyl-phosphate (n-C14:0) + Acyl carrier protein  (cytoplasm)
   Genes: G_OMG77899__46__1 and G_OMG77895__46__1

118. Acylphosphatase (C14:0)
   Tetradecanoyl-phosphate (n-C14:0) + H2O → 2 H+ + Phosphate + Tetradecanoate (n-C14:0)  (cytoplasm)
   Genes: G_OMG93228__46__1

119. Acyl-(acyl carrier protein):phosphate acyltransferase (C14:1)
   H+ + Cis-tetradec-7-enoyl-[acyl-carrier protein] (n-C14:1) + Phosphate → Tetradecanoyl-phosphate (n-C14:1) + Acyl carrier protein  (cytoplasm)
   Genes: G_OMG77899__46__1 and G_OMG77895__46__1

120. Acylphosphatase (C14:1)
   Tetradecanoyl-phosphate (n-C14:1) + H2O → 2 H+ + Phosphate + Tetradecenoate (n-C14:1)  (cytoplasm)
   Genes: G_OMG93228__46__1

121. Acyl-(acyl carrier protein):phosphate acyltransferase (C16:1)
   H+ + Cis-hexadec-9-enoyl-[acyl-carrier protein] (n-C16:1) + Phosphate → Hexadecanoyl-phosphate (n-C16:1) + Acyl carrier protein  (cytoplasm)
   Genes: G_OMG77895__46__1

122. Acylphosphatase (C16:1)
   Hexadecanoyl-phosphate (n-C16:1) + H2O → 2 H+ + Hexadecenoate (n-C16:1) + Phosphate  (cytoplasm)
   Genes: G_OMG93228__46__1

123. Acyl-(acyl carrier protein):phosphate acyltransferase (C18:0)
   H+ + Phosphate + Octadecanoyl-ACP (n-C18:0ACP) → Octadecanoyl-phosphate (n-C18:0) + Acyl carrier protein  (cytoplasm)
   Genes: G_OMG77895__46__1

124. Acylphosphatase (C18:0)
   H2O + Octadecanoyl-phosphate (n-C18:0) → 2 H+ + Octadecanoate (n-C18:0) + Phosphate  (cytoplasm)
   Genes: G_OMG93228__46__1

125. Acyl-(acyl carrier protein):phosphate acyltransferase (C12:0)
   H+ + Phosphate + Dodecanoyl-ACP (n-C12:0ACP) → Dodecanoly-phosphate (n-C12:0) + Acyl carrier protein  (cytoplasm)
   Genes: G_OMG77895__46__1 and G_OMG77899__46__1

126. Acylphosphatase (C12:0)
   Dodecanoly-phosphate (n-C12:0) + H2O → 2 H+ + Phosphate + Dodecanoate (n-C12:0)  (cytoplasm)
   Genes: G_OMG93228__46__1

127. Acyl-(acyl carrier protein):phosphate acyltransferase (C16:0)
   H+ + Phosphate + Palmitoyl-ACP (n-C16:0ACP) → Hexadecanoyl-phosphate (n-C16:0) + Acyl carrier protein  (cytoplasm)
   Genes: G_OMG77899__46__1 and G_OMG77895__46__1

128. Acylphosphatase (C16:0)
   Hexadecanoyl-phosphate (n-C16:0) + H2O → 2 H+ + Phosphate + Hexadecanoate (n-C16:0)  (cytoplasm)
   Genes: G_OMG93228__46__1

129. Acyl-(acyl carrier protein):phosphate acyltransferase (C18:1)
   H+ + Phosphate + Cis-octadec-11-enoyl-[acyl-carrier protein] (n-C18:1) → Octadecanoyl-phosphate (n-C18:1) + Acyl carrier protein  (cytoplasm)
   Genes: G_OMG77899__46__1 and G_OMG77895__46__1

130. Acylphosphatase (C18:1)
   H2O + Octadecanoyl-phosphate (n-C18:1) → 2 H+ + Octadecenoate (n-C18:1) + Phosphate  (cytoplasm)
   Genes: G_OMG93228__46__1

131. 2-acyl-glycerophospho-glycerol acyltransferase (n-C18:1)
   Octadecenoate (n-C18:1) + ATP + 2-Acyl-sn-glycero-3-phosphoglycerol (n-C18:1) → Diphosphate + Phosphatidylglycerol (dioctadec-11-enoyl, n-C18:1) + AMP  (cytoplasm)
   Genes: G_OMG78331__46__1

132. 2-acyl-glycerophospho-ethanolamine acyltransferase (n-C18:1)
   Octadecenoate (n-C18:1) + ATP + 2-Acyl-sn-glycero-3-phosphoethanolamine (n-C18:1) → Phosphatidylethanolamine (dioctadec-11-enoyl, n-C18:1) + Diphosphate + AMP  (cytoplasm)
   Genes: G_OMG80696__46__1 or G_OMG85483__46__1 or G_OMG90058__46__1 or G_OMG75651__46__1 or G_OMG92504__46__1 or G_OMG78331__46__1

133. Lysophospholipase L1 (2-acylglycerophosphotidate, n-C18:1) (periplasm)
   H2O + 1-octadec-11-enoyl-sn-glycerol 3-phosphate → Octadecenoate (n-C18:1) + H+ + Glycerol 3-phosphate  (periplasm)
   Genes: G_OMG84548__46__1

134. Lysophospholipase L1 (2-acylglycerophosphoglycerol, n-C14:0) (periplasm)
   H2O + 1-Acyl-sn-glycero-3-phosphoglycerol (n-C14:0) → H+ + Tetradecanoate (n-C14:0) + Glycerophosphoglycerol  (periplasm)
   Genes: G_OMG84548__46__1

135. Lysophospholipase L1 (2-acylglycerophosphoethanolamine, n-C16:1) (periplasm)
   H2O + 1-Acyl-sn-glycero-3-phosphoethanolamine (n-C16:1) → H+ + Sn-Glycero-3-phosphoethanolamine + Hexadecenoate (n-C16:1)  (periplasm)
   Genes: G_OMG84548__46__1

136. Glycerophosphodiester phosphodiesterase (Glycerophosphoethanolamine), EC 3.1.4.46, 3.1.4.2
   H2O + Sn-Glycero-3-phosphoethanolamine → H+ + Glycerol 3-phosphate + Ethanolamine  (periplasm)
   Genes: G_OMG84551__46__1

137. Lysophospholipase L1 (2-acylglycerophosphoethanolamine, n-C14:0) (periplasm)
   H2O + 1-Acyl-sn-glycero-3-phosphoethanolamine (n-C14:0) → H+ + Sn-Glycero-3-phosphoethanolamine + Tetradecanoate (n-C14:0)  (periplasm)
   Genes: G_OMG84548__46__1

138. Lysophospholipase L1 (2-acylglycerophosphoglycerol, n-C12:0) (periplasm)
   H2O + 1-Acyl-sn-glycero-3-phosphoglycerol (n-C12:0) → H+ + Glycerophosphoglycerol + Dodecanoate (n-C12:0)  (periplasm)
   Genes: G_OMG84548__46__1

139. Lysophospholipase L1 (2-acylglycerophosphoglycerol, n-C16:1) (periplasm)
   H2O + 1-Acyl-sn-glycero-3-phosphoglycerol (n-C16:1) → H+ + Glycerophosphoglycerol + Hexadecenoate (n-C16:1)  (periplasm)
   Genes: G_OMG84548__46__1

140. Lysophospholipase L1 (2-acylglycerophosphoglycerol, n-C16:0) (periplasm)
   H2O + 1-Acyl-sn-glycero-3-phosphoglycerol (n-C16:0) → Hexadecanoate (n-C16:0) + H+ + Glycerophosphoglycerol  (periplasm)
   Genes: G_OMG84548__46__1

141. Lysophospholipase L1 (2-acylglycerophosphoethanolamine, n-C18:1) (periplasm)
   H2O + 1-Acyl-sn-glycero-3-phosphoethanolamine (n-C18:1) → Octadecenoate (n-C18:1) + H+ + Sn-Glycero-3-phosphoethanolamine  (periplasm)
   Genes: G_OMG84548__46__1

142. Lysophospholipase L1 (2-acylglycerophosphoethanolamine, n-C18:0) (periplasm)
   H2O + 1-Acyl-sn-glycero-3-phosphoethanolamine (n-C18:0) → H+ + Sn-Glycero-3-phosphoethanolamine + Octadecanoate (n-C18:0)  (periplasm)
   Genes: G_OMG84548__46__1

143. Lysophospholipase L1 (2-acylglycerophosphoethanolamine, n-C16:0) (periplasm)
   H2O + 1-Acyl-sn-glycero-3-phosphoethanolamine (n-C16:0) → Hexadecanoate (n-C16:0) + H+ + Sn-Glycero-3-phosphoethanolamine  (periplasm)
   Genes: G_OMG84548__46__1

144. Lysophospholipase L1 (2-acylglycerophosphoethanolamine, n-C14:1) (periplasm)
   H2O + 1-Acyl-sn-glycero-3-phosphoethanolamine (n-C14:1) → H+ + Sn-Glycero-3-phosphoethanolamine + Tetradecenoate (n-C14:1)  (periplasm)
   Genes: G_OMG84548__46__1

145. Lysophospholipase L1 (2-acylglycerophosphoglycerol, n-C18:1) (periplasm)
   H2O + 1-Acyl-sn-glycero-3-phosphoglycerol (n-C18:1) → Octadecenoate (n-C18:1) + H+ + Glycerophosphoglycerol  (periplasm)
   Genes: G_OMG84548__46__1

146. Lysophospholipase L1 (2-acylglycerophosphoglycerol, n-C18:0) (periplasm)
   H2O + 1-Acyl-sn-glycero-3-phosphoglycerol (n-C18:0) → H+ + Octadecanoate (n-C18:0) + Glycerophosphoglycerol  (periplasm)
   Genes: G_OMG84548__46__1

147. Aldose reductase (acetol)
   H+ + NADH + Acetol cytosol → NAD+ + (R)-Propane-1,2-diol  (cytoplasm)
   Genes: G_OMG83955__46__1

148. Diacylglycerol kinase (n-C12:0)
   ATP + 1,2-Diacyl-sn-glycerol (didodecanoyl, n-C12:0) → H+ + ADP + 1,2-didodecanoyl-sn-glycerol 3-phosphate  (cytoplasm)
   Genes: G_OMG78004__46__1

149. Phospholipase A1 (phosphatidate, n-C18:0) (periplasm), EC 3.1.1.32
   H2O + 1,2-dioctadecanoyl-sn-glycerol 3-phosphate → Octadecanoate (n-C18:0) + 2-octadecanoyl-sn-glycerol 3-phosphate  (periplasm)
   Genes: G_OMG76202__46__1

150. Phospholipase A1 (phosphatidate, n-C16:0) (periplasm), EC 3.1.1.32
   H2O + 1,2-dihexadecanoyl-sn-glycerol 3-phosphate → Hexadecanoate (n-C16:0) + 2-hexadecanoyl-sn-glycerol 3-phosphate  (periplasm)
   Genes: G_OMG76202__46__1

151. Phospholipase A1 (phosphatidate, n-C14:1) (periplasm), EC 3.1.1.32
   H2O + 1,2-ditetradec-7-enoyl-sn-glycerol 3-phosphate → 2-tetradec-7-enoyl-sn-glycerol 3-phosphate + Tetradecenoate (n-C14:1)  (periplasm)
   Genes: G_OMG76202__46__1

152. Phospholipase A1 (phosphatidate, n-C14:0) (periplasm), EC 3.1.1.32
   H2O + 1,2-ditetradecanoyl-sn-glycerol 3-phosphate → 2-tetradecanoyl-sn-glycerol 3-phosphate + Tetradecanoate (n-C14:0)  (periplasm)
   Genes: G_OMG76202__46__1

153. Phospholipase A1 (phosphatidate, n-C12:0) (periplasm), EC 3.1.1.32
   H2O + 1,2-didodecanoyl-sn-glycerol 3-phosphate → Dodecanoate (n-C12:0) + 2-dodecanoyl-sn-glycerol 3-phosphate  (periplasm)
   Genes: G_OMG76202__46__1

154. Phospholipase A2 (phosphatidylethanolamine, n-C12:0) (periplasm)
   H2O + Phosphatidylethanolamine (didodecanoyl, n-C12:0) → H+ + 1-Acyl-sn-glycero-3-phosphoethanolamine (n-C12:0) + Dodecanoate (n-C12:0)  (periplasm)
   Genes: G_OMG76202__46__1

155. Lysophospholipase L1 (2-acylglycerophosphoethanolamine, n-C12:0) (periplasm)
   H2O + 1-Acyl-sn-glycero-3-phosphoethanolamine (n-C12:0) → H+ + Sn-Glycero-3-phosphoethanolamine + Dodecanoate (n-C12:0)  (periplasm)
   Genes: G_OMG84548__46__1

156. Phospholipase A1 (phosphatidylethanolamine, n-C18:0) (periplasm), EC 3.1.1.32
   H2O + Phosphatidylethanolamine (dioctadecanoyl, n-C18:0) → H+ + Octadecanoate (n-C18:0) + 2-Acyl-sn-glycero-3-phosphoethanolamine (n-C18:0)  (periplasm)
   Genes: G_OMG76202__46__1

157. Phospholipase A1 (phosphatidylethanolamine, n-C16:0) (periplasm), EC 3.1.1.32
   H2O + Phosphatidylethanolamine (dihexadecanoyl, n-C16:0) → Hexadecanoate (n-C16:0) + H+ + 2-Acyl-sn-glycero-3-phosphoethanolamine (n-C16:0)  (periplasm)
   Genes: G_OMG76202__46__1

158. Phospholipase A1 (phosphatidylethanolamine, n-C14:0) (periplasm)
   Phosphatidylethanolamine (ditetradecanoyl, n-C14:0) + H2O → 2-Acyl-sn-glycero-3-phosphoethanolamine (n-C14:0) + H+ + Tetradecanoate (n-C14:0)  (periplasm)
   Genes: G_OMG76202__46__1

159. Apolipoprotein N-acyltransferase (phosphatidylethanolamine, periplasm)
   Applipoprotein + Phosphatidylethanolamine (dihexadecanoyl, n-C16:0) → Lipoprotein + 2-Acyl-sn-glycero-3-phosphoethanolamine (n-C16:0)  (periplasm)
   Genes: G_OMG92403__46__1

Subsystem: Glycerophospholipid metabolism